Biosynthesis of nucleotide sugars - Francisella philomiragia subsp. philomiragia ATCC 25015 O#319L
KEGG pathway fpt01250
Organism: Francisella philomiragia subsp. philomiragia ATCC 25015 O#319L (Prokaryotes > Bacteria > other Gammaproteobacteria > Francisella)
Projected from a reference pathway through KEGG orthologs, so not all of it need apply to this organism.
Class: Pathway map

UDP-MurNAc biosynthesis, Fru-6P => UDP-MurNAc (module M00995, complete in this genome):
(1) D-Fructose 6-phosphate => D-Glucosamine 6-phosphate. L-Glutamine + D-Fructose 6-phosphate <=> L-Glutamate + D-Glucosamine 6-phosphate (R00768, EC 2.6.1.16). Catalysed by glutamine---fructose-6-phosphate transaminase (isomerizing): glmS (BZ13_1699), BZ13_65.
(2) D-Glucosamine 6-phosphate => alpha-D-Glucosamine 1-phosphate. alpha-D-Glucosamine 1-phosphate <=> D-Glucosamine 6-phosphate (R02060, EC 5.4.2.10). Catalysed by phosphoglucosamine mutase: glmM (BZ13_1053).
(3) alpha-D-Glucosamine 1-phosphate => N-Acetyl-alpha-D-glucosamine 1-phosphate. Acetyl-CoA + alpha-D-Glucosamine 1-phosphate <=> CoA + N-Acetyl-alpha-D-glucosamine 1-phosphate (R05332, EC 2.3.1.157). Catalysed by bifunctional UDP-N-acetylglucosamine pyrophosphorylase / glucosamine-1-phosphate N-acetyltransferase: glmU (BZ13_1698).
(4) N-Acetyl-alpha-D-glucosamine 1-phosphate => UDP-N-acetyl-alpha-D-glucosamine. UTP + N-Acetyl-alpha-D-glucosamine 1-phosphate <=> Diphosphate + UDP-N-acetyl-alpha-D-glucosamine (R00416, EC 2.7.7.23). Catalysed by bifunctional UDP-N-acetylglucosamine pyrophosphorylase / glucosamine-1-phosphate N-acetyltransferase: glmU.
(5) UDP-N-acetyl-alpha-D-glucosamine => UDP-N-acetyl-3-(1-carboxyvinyl)-D-glucosamine. Phosphoenolpyruvate + UDP-N-acetyl-alpha-D-glucosamine <=> UDP-N-acetyl-3-(1-carboxyvinyl)-D-glucosamine + Orthophosphate (R00660, EC 2.5.1.7). Catalysed by UDP-N-acetylglucosamine 1-carboxyvinyltransferase: BZ13_1663.
(6) UDP-N-acetyl-3-(1-carboxyvinyl)-D-glucosamine => UDP-N-acetylmuramate. UDP-N-acetylmuramate + NAD+ <=> UDP-N-acetyl-3-(1-carboxyvinyl)-D-glucosamine + NADH + H+ (R03191, EC 1.3.1.98). Catalysed by UDP-N-acetylmuramate dehydrogenase: murB (BZ13_1664). Alternatively: UDP-N-acetylmuramate + NADP+ <=> UDP-N-acetyl-3-(1-carboxyvinyl)-D-glucosamine + NADPH + H+ (R03192, EC 1.3.1.98). Catalysed by UDP-N-acetylmuramate dehydrogenase: murB.

CMP-KDO biosynthesis, ribulose-5P => CMP-KDO (module M00063, complete in this genome):
(1) D-Ribulose 5-phosphate => D-Arabinose 5-phosphate. D-Arabinose 5-phosphate <=> D-Ribulose 5-phosphate (R01530, EC 5.3.1.13). Catalysed by arabinose-5-phosphate isomerase: BZ13_517.
(2) D-Arabinose 5-phosphate => 3-Deoxy-D-manno-octulosonate 8-phosphate. 3-Deoxy-D-manno-octulosonate 8-phosphate + Orthophosphate <=> Phosphoenolpyruvate + D-Arabinose 5-phosphate + H2O (R03254, EC 2.5.1.55). Catalysed by 2-dehydro-3-deoxyphosphooctonate aldolase (KDO 8-P synthase): kdsA (BZ13_1845).
(3) 3-Deoxy-D-manno-octulosonate 8-phosphate => 3-Deoxy-D-manno-octulosonate. 3-Deoxy-D-manno-octulosonate 8-phosphate + H2O <=> 3-Deoxy-D-manno-octulosonate + Orthophosphate (R03350, EC 3.1.3.45). Catalysed by 3-deoxy-D-manno-octulosonate 8-phosphate phosphatase (KDO 8-P phosphatase): BZ13_284.
(4) 3-Deoxy-D-manno-octulosonate => CMP-3-deoxy-D-manno-octulosonate. CTP + 3-Deoxy-D-manno-octulosonate <=> Diphosphate + CMP-3-deoxy-D-manno-octulosonate (R03351, EC 2.7.7.38). Catalysed by 3-deoxy-manno-octulosonate cytidylyltransferase (CMP-KDO synthetase): kdsB (BZ13_142).

dTDP-L-Rha biosynthesis, Glc-1P => dTDP-L-Rha (module M00793, complete in this genome):
(1) D-Glucose 1-phosphate => dTDP-glucose. dTTP + D-Glucose 1-phosphate <=> Diphosphate + dTDP-glucose (R02328, EC 2.7.7.24). Catalysed by glucose-1-phosphate thymidylyltransferase: rfbA (BZ13_753).
(2) dTDP-glucose => dTDP-4-oxo-6-deoxy-D-glucose. dTDP-glucose <=> dTDP-4-oxo-6-deoxy-D-glucose + H2O (R06513, EC 4.2.1.46). Catalysed by dTDP-glucose 4,6-dehydratase: rfbB (BZ13_750).
(3) dTDP-4-oxo-6-deoxy-D-glucose <=> dTDP-4-dehydro-beta-L-rhamnose (R06514, EC 5.1.3.13). Catalysed by dTDP-4-dehydrorhamnose 3,5-epimerase: rfbC (BZ13_752).
(4) dTDP-4-dehydro-beta-L-rhamnose => dTDP-L-rhamnose. dTDP-L-rhamnose + NADP+ <=> dTDP-4-dehydro-beta-L-rhamnose + NADPH + H+ (R02777, EC 1.1.1.133). Catalysed by dTDP-4-dehydrorhamnose reductase: rfbD (BZ13_751).

UDP-Glc biosynthesis, Glc => UDP-Glc (module M00549, complete in this genome):
(1) alpha-D-Glucose => alpha-D-Glucose 6-phosphate. ATP + alpha-D-Glucose <=> ADP + alpha-D-Glucose 6-phosphate (R01786, EC 2.7.1.2). Catalysed by glucokinase: glk (BZ13_1673); glucokinase: BZ13_184, BZ13_1851, BZ13_1852.
(2) alpha-D-Glucose 6-phosphate => D-Glucose 1-phosphate. D-Glucose 1-phosphate <=> alpha-D-Glucose 6-phosphate (R00959, EC 5.4.2.2). Catalysed by phosphoglucomutase: BZ13_1746.
(3) D-Glucose 1-phosphate => UDP-glucose. UTP + D-Glucose 1-phosphate <=> Diphosphate + UDP-glucose (R00289, EC 2.7.7.9). Catalysed by UTP--glucose-1-phosphate uridylyltransferase: galU (BZ13_121).

GDP-Man biosynthesis, Fru-6P => GDP-Man (module M01000, complete in this genome):
(1) D-Fructose 6-phosphate <=> D-Mannose 6-phosphate. D-Mannose 6-phosphate <=> D-Fructose 6-phosphate (R00772, EC 5.3.1.8). Catalysed by mannose-6-phosphate isomerase: BZ13_1626.
(2) D-Mannose 6-phosphate <=> D-Mannose 1-phosphate (R01818, EC 5.4.2.8). Catalysed by phosphomannomutase: BZ13_732.
(3) D-Mannose 1-phosphate => GDP-mannose. GTP + D-Mannose 1-phosphate <=> Diphosphate + GDP-mannose (R00885, EC 2.7.7.13). Catalysed by mannose-1-phosphate guanylyltransferase: BZ13_757.

UDP-Gal biosynthesis, Gal => UDP-Gal (module M00554, complete in this genome):
(1) alpha-D-Galactose => alpha-D-Galactose 1-phosphate. ATP + alpha-D-Galactose <=> ADP + alpha-D-Galactose 1-phosphate (R01092, EC 2.7.1.6). Catalysed by galactokinase: galK (BZ13_146).
(2) alpha-D-Galactose 1-phosphate => UDP-alpha-D-galactose. UDP-glucose + alpha-D-Galactose 1-phosphate <=> D-Glucose 1-phosphate + UDP-alpha-D-galactose (R00955, EC 2.7.7.12). Catalysed by UDPglucose--hexose-1-phosphate uridylyltransferase: galT (BZ13_147).

GDP-L-Fuc biosynthesis, GDP-Man => GDP-L-Fuc (module M01016, complete in this genome):
(1) GDP-mannose => GDP-4-dehydro-6-deoxy-D-mannose. GDP-mannose <=> GDP-4-dehydro-6-deoxy-D-mannose + H2O (R00888, EC 4.2.1.47). Catalysed by GDPmannose 4,6-dehydratase: gmd (BZ13_756).
(2) GDP-4-dehydro-6-deoxy-D-mannose => GDP-L-fucose. GDP-L-fucose + NADP+ <=> GDP-4-dehydro-6-deoxy-D-mannose + NADPH + H+ (R05692, EC 1.1.1.271). Catalysed by GDP-L-fucose synthase: BZ13_754.

UDP-ManNAcA biosynthesis, UDP-GlcNAc => UDP-ManNAcA (module M01014, complete in this genome):
(1) UDP-N-acetyl-alpha-D-glucosamine <=> UDP-N-acetyl-D-mannosamine (R00420, EC 5.1.3.14). Catalysed by UDP-N-acetylglucosamine 2-epimerase (non-hydrolysing): BZ13_862.
(2) UDP-N-acetyl-D-mannosamine => UDP-N-acetyl-D-mannosaminouronate. UDP-N-acetyl-D-mannosamine + 2 NAD+ + H2O <=> UDP-N-acetyl-D-mannosaminouronate + 2 NADH + 2 H+ (R03317, EC 1.1.1.336). Catalysed by UDP-N-acetyl-D-mannosaminuronic acid dehydrogenase: BZ13_861.

Further reactions:
* UDP-N-acetyl-alpha-D-glucosamine => UDP-2-acetamido-4-dehydro-2,6-dideoxyglucose. UDP-N-acetyl-alpha-D-glucosamine <=> UDP-2-acetamido-4-dehydro-2,6-dideoxyglucose + H2O (R10266, EC 4.2.1.135). Catalysed by UDP-N-acetylglucosamine 4,6-dehydratase: BZ13_760.
* Sedoheptulose 7-phosphate <=> D-glycero-beta-D-manno-Heptose 7-phosphate (R05645, EC 5.3.1.28). Catalysed by D-sedoheptulose 7-phosphate isomerase: gmhA (BZ13_1302).
* Sedoheptulose 7-phosphate <=> D-glycero-alpha-D-manno-Heptose 7-phosphate (R09769, EC 5.3.1.28). Catalysed by D-sedoheptulose 7-phosphate isomerase: gmhA.
* 1,6-Anhydro-N-acetyl-beta-muramate => N-Acetylmuramic acid 6-phosphate. ATP + 1,6-Anhydro-N-acetyl-beta-muramate + H2O <=> ADP + N-Acetylmuramic acid 6-phosphate (R12755, EC 2.7.1.170). Catalysed by anhydro-N-acetylmuramic acid kinase: BZ13_634.
* dTDP-4-amino-4,6-dideoxy-D-galactose => dTDP-4-acetamido-4,6-dideoxy-alpha-D-galactose. Acetyl-CoA + dTDP-4-amino-4,6-dideoxy-D-galactose <=> CoA + dTDP-4-acetamido-4,6-dideoxy-alpha-D-galactose (R10142, EC 2.3.1.210). Catalysed by dTDP-4-amino-4,6-dideoxy-D-galactose acyltransferase: BZ13_27.
* myo-Inositol => D-Glucuronate. myo-Inositol + Oxygen <=> D-Glucuronate + H2O (R01184, EC 1.13.99.1). Catalysed by inositol oxygenase: BZ13_266.
* UDP-glucose <=> UDP-alpha-D-galactose (R00291, EC 5.1.3.2). Catalysed by UDP-glucose 4-epimerase: galE (BZ13_514).
* D-Glucose 1-phosphate => ADP-glucose. ATP + D-Glucose 1-phosphate <=> Diphosphate + ADP-glucose (R00948, EC 2.7.7.27). Catalysed by glucose-1-phosphate adenylyltransferase: glgC (BZ13_1747).
* alpha-D-Glucose 6-phosphate <=> D-Fructose 6-phosphate (R13199, EC 5.3.1.9). Catalysed by glucose-6-phosphate isomerase: pgi (BZ13_1917).
* D-Fructose => D-Fructose 6-phosphate. ATP + D-Fructose <=> ADP + D-Fructose 6-phosphate (R00760, EC 2.7.1.4). Catalysed by fructokinase: BZ13_1897.

Modules complete in this genome:
* CMP-KDO biosynthesis, ribulose-5P => CMP-KDO (M00063)
* UDP-Glc biosynthesis, Glc => UDP-Glc (M00549)
* UDP-Gal biosynthesis, Gal => UDP-Gal (M00554)
* dTDP-L-Rha biosynthesis, Glc-1P => dTDP-L-Rha (M00793)
* UDP-GlcNAc biosynthesis, prokaryotes, Fru-6P => UDP-GlcNAc (M00909)
* UDP-MurNAc biosynthesis, Fru-6P => UDP-MurNAc (M00995)
* GDP-L-Fuc biosynthesis, GDP-Man => GDP-L-Fuc (M01016)
* UDP-ManNAcA biosynthesis, UDP-GlcNAc => UDP-ManNAcA (M01014)
* GDP-Man biosynthesis, Fru-6P => GDP-Man (M01000)
